# Cardiolipin Biosynthesis CL(20:4(5Z,8Z,11Z,14Z)/16:1(9Z)/16:1(9Z)/18:2(9Z,12Z)) (SMP0688764)

Organism: Rattus norvegicus
Category: Metabolite Pathway / Metabolic
Propagated by homology from SMP0236406

## Description
Cardiolipin (CL) is an important component of the inner mitochondrial membrane where it constitutes about 20% of the total lipid composition. It is essential for the optimal function of numerous enzymes that are involved in mitochondrial energy metabolism (Wikipedia). Cardiolipin biosynthesis occurs mainly in the mitochondria, but there also exists an alternative synthesis route for CDP-diacylglycerol that takes place in the endoplasmic reticulum. This second route may supplement this pathway. All membrane-localized enzymes are coloured dark green in the image. First, dihydroxyacetone phosphate (or glycerone phosphate) from glycolysis is used by the cytosolic enzyme glycerol-3-phosphate dehydrogenase [NAD(+)] to synthesize sn-glycerol 3-phosphate. Second, the mitochondrial outer membrane enzyme glycerol-3-phosphate acyltransferase esterifies an acyl-group to the sn-1 position of sn-glycerol 3-phosphate to form 1-acyl-sn-glycerol 3-phosphate (lysophosphatidic acid or LPA). Third, the enzyme 1-acyl-sn-glycerol-3-phosphate acyltransferase converts LPA into phosphatidic acid (PA or 1,2-diacyl-sn-glycerol 3-phosphate) by esterifying an acyl-group to the sn-2 position of the glycerol backbone. PA is then transferred to the inner mitochondrial membrane to continue cardiolipin synthesis. Fourth, magnesium-dependent phosphatidate cytidylyltransferase catalyzes the conversion of PA into CDP-diacylglycerol. Fifth, CDP-diacylglycerol--glycerol-3-phosphate 3-phosphatidyltransferase synthesizes phosphatidylglycerophosphate (PGP). Sixth, phosphatidylglycerophosphatase and protein-tyrosine phosphatase dephosphorylates PGP to form phosphatidylglycerol (PG). Last, cardiolipin synthase catalyzes the synthesis of cardiolipin by transferring a phosphatidyl group from a second CDP-diacylglycerol to PG. It requires a divalent metal cation cofactor.

## References
PMID 15057822, PMID 22673903, PMID 15489334, PMID 15632090